Pseudomonas_E_iridis_S35_bc30__testmultiplegenomes_RAST_fbamodel_SEED_model (TheMEMOLab/SalmonMicrobialGenomeAtlas_SMGA): Valine, leucine and isoleucine biosynthesis
Organism: an organism or community that the file does not name
12 reactions and 10 genes.
The model file names no subsystems; reactions are grouped by the subsystem or pathway that their identifiers have in BiGG, VMH, KEGG or MetaCyc, so a group may be only a fragment of its pathway.

- NADP + 2,3-Dihydroxy-3-methylvalerate <-> NADPH + H+ + (R)-3-Hydroxy-3-methyl-2-oxopentanoate in the cytosol_0. 2 3 Dihydroxy 3 methylpentanoate NADP plus oxidoreductase isomerizing (EC 1.1.1.86), encoded by Pseudomonas_E_iridis_S35_bc30__testmultiplegenomes.RAST.CDS.703.
- Pyruvate + L-Valine <-> L-Alanine + 3-Methyl-2-oxobutanoate in the cytosol_0. L-Valine:pyruvate aminotransferase (EC 2.6.1.66), encoded by Pseudomonas_E_iridis_S35_bc30__testmultiplegenomes.RAST.CDS.686.
- H2O + Acetyl-CoA + 3-Methyl-2-oxobutanoate -> CoA + H+ + 2-Isopropylmalate in the cytosol_0. acetyl CoA 3 methyl 2 oxobutanoate C acetyltransferase thioester hydrolysing carboxymethyl forming (EC 2.3.3.13, 4.1.3.12), encoded by Pseudomonas_E_iridis_S35_bc30__testmultiplegenomes.RAST.CDS.904.
- 2-Isopropylmalate <-> H2O + 2-Isopropylmaleate in the cytosol_0. 2-Isopropylmalate hydro-lyase (EC 4.2.1.33), encoded by Pseudomonas_E_iridis_S35_bc30__testmultiplegenomes.RAST.CDS.3552 or (Pseudomonas_E_iridis_S35_bc30__testmultiplegenomes.RAST.CDS.3553 and Pseudomonas_E_iridis_S35_bc30__testmultiplegenomes.RAST.CDS.3552) or Pseudomonas_E_iridis_S35_bc30__testmultiplegenomes.RAST.CDS.3553.
- 3-Isopropylmalate <-> H2O + 2-Isopropylmaleate in the cytosol_0. 3-Isopropylmalate hydro-lyase (EC 4.2.1.33), encoded by Pseudomonas_E_iridis_S35_bc30__testmultiplegenomes.RAST.CDS.3552 or (Pseudomonas_E_iridis_S35_bc30__testmultiplegenomes.RAST.CDS.3552 and Pseudomonas_E_iridis_S35_bc30__testmultiplegenomes.RAST.CDS.3553) or Pseudomonas_E_iridis_S35_bc30__testmultiplegenomes.RAST.CDS.3553.
- NAD + 3-Isopropylmalate <-> NADH + H+ + 2-isopropyl-3-oxosuccinate in the cytosol_0. 3-Isopropylmalate:NAD+ oxidoreductase (EC 1.1.1.85), encoded by Pseudomonas_E_iridis_S35_bc30__testmultiplegenomes.RAST.CDS.3550.
- H+ + 2-isopropyl-3-oxosuccinate -> CO2 + 4MOP in the cytosol_0. 2-Oxo-4-methyl-3-carboxypentanoate decarboxylation, encoded by unknown gene.
- H2O + NAD + L-Isoleucine <-> NADH + NH3 + H+ + 3MOP in the cytosol_0. L-Isoleucine:NAD+ oxidoreductase(deaminating) (EC 1.4.1.9), encoded by Pseudomonas_E_iridis_S35_bc30__testmultiplegenomes.RAST.CDS.4588.
- 2,3-Dihydroxy-3-methylvalerate -> H2O + 3MOP in the cytosol_0. 2 3 Dihydroxy 3 methylpentanoate hydro lyase (EC 4.2.1.9), encoded by Pseudomonas_E_iridis_S35_bc30__testmultiplegenomes.RAST.CDS.117.
- NADH + CO2 + 2-Oxobutyrate <-> NAD + D-erythro-3-Methylmalate in the cytosol_0. 2R 3S 3 methylmalate NAD plus oxidoreductase (EC 1.1.1.85), encoded by Pseudomonas_E_iridis_S35_bc30__testmultiplegenomes.RAST.CDS.3550.
- NADP + 2,3-Dihydroxy-isovalerate <-> NADPH + H+ + 2-Oxo-3-hydroxyisovalerate in the cytosol_0. 2 3 Dihydroxy 3 methylbutanoate NADP plus oxidoreductase isomerizing (EC 1.1.1.86), encoded by Pseudomonas_E_iridis_S35_bc30__testmultiplegenomes.RAST.CDS.703.
- Pyruvate + H+ + 2-Oxobutyrate -> CO2 + 2-Aceto-2-hydroxybutanoate in the cytosol_0. pyruvate 2 oxobutanoate acetaldehydetransferase decarboxylating (EC 2.2.1.6), encoded by Pseudomonas_E_iridis_S35_bc30__testmultiplegenomes.RAST.CDS.701 or Pseudomonas_E_iridis_S35_bc30__testmultiplegenomes.RAST.CDS.702.

Genes: Pseudomonas_E_iridis_S35_bc30__testmultiplegenomes.RAST.CDS.904, Pseudomonas_E_iridis_S35_bc30__testmultiplegenomes.RAST.CDS.703, Pseudomonas_E_iridis_S35_bc30__testmultiplegenomes.RAST.CDS.686, Pseudomonas_E_iridis_S35_bc30__testmultiplegenomes.RAST.CDS.3552, Pseudomonas_E_iridis_S35_bc30__testmultiplegenomes.RAST.CDS.3553, Pseudomonas_E_iridis_S35_bc30__testmultiplegenomes.RAST.CDS.3550, Pseudomonas_E_iridis_S35_bc30__testmultiplegenomes.RAST.CDS.4588, Pseudomonas_E_iridis_S35_bc30__testmultiplegenomes.RAST.CDS.117, Pseudomonas_E_iridis_S35_bc30__testmultiplegenomes.RAST.CDS.701, Pseudomonas_E_iridis_S35_bc30__testmultiplegenomes.RAST.CDS.702